ecModel (SysBioChalmers/EnzymeConstrained_humanModels): Metabolism of xenobiotics by cytochrome P450 (part 1 of 2)
Organism: Homo sapiens
261 reactions and 36 genes.

reaction | equation | compartment | EC | gene rule | PMID
HMR_6993 | benzo[a]pyrene + H+ + NADPH + O2 → benzo[a]pyrene-7,8-oxide + H2O + NADP+ | cytosol | 1.14.14.1 | CYP3A7-CYP3A51P | -
HMR_6996No1: (No1) | benzo[a]pyrene-7,8-oxide [cytosol] + H2O [cytosol] + 0.00020745 prot_P07099 [extracellular] → benzo[a]pyrene-7,8-diol [cytosol] | several | - | EPHX1 | -
arm_HMR_6998: (arm) | benzo[a]pyrene-7,8-diol + GSH + H+ → pmet_HMR_6998 | cytosol | - | MGST1 or GSTO2 or GSTP1 or MGST2 or GSTT2 or GSTM3 or MGST3 or GSTO1 or GSTM4 or GSTA4 or GSTK1 or GSTM2 | -
HMR_6998No1: (No1) | 2.0276e-07 prot_P10620 [extracellular] + pmet_HMR_6998 [cytosol] → 7,8-dihydro-7-hydroxy-8-S-glutathionyl-benzo[a]pyrene [cytosol] + H2O [cytosol] | several | - | MGST1 | -
HMR_6998No2: (No2) | 2.0276e-07 prot_Q9H4Y5 [extracellular] + pmet_HMR_6998 [cytosol] → 7,8-dihydro-7-hydroxy-8-S-glutathionyl-benzo[a]pyrene [cytosol] + H2O [cytosol] | several | - | GSTO2 | -
HMR_6998No3: (No3) | 2.0276e-07 prot_P09211 [extracellular] + pmet_HMR_6998 [cytosol] → 7,8-dihydro-7-hydroxy-8-S-glutathionyl-benzo[a]pyrene [cytosol] + H2O [cytosol] | several | - | GSTP1 | -
HMR_6998No4: (No4) | 2.0276e-07 prot_Q99735 [extracellular] + pmet_HMR_6998 [cytosol] → 7,8-dihydro-7-hydroxy-8-S-glutathionyl-benzo[a]pyrene [cytosol] + H2O [cytosol] | several | - | MGST2 | -
HMR_6998No5: (No5) | 2.0276e-07 prot_P21266 [extracellular] + pmet_HMR_6998 [cytosol] → 7,8-dihydro-7-hydroxy-8-S-glutathionyl-benzo[a]pyrene [cytosol] + H2O [cytosol] | several | - | GSTM3 | -
HMR_6998No6: (No6) | 2.0276e-07 prot_O14880 [extracellular] + pmet_HMR_6998 [cytosol] → 7,8-dihydro-7-hydroxy-8-S-glutathionyl-benzo[a]pyrene [cytosol] + H2O [cytosol] | several | - | MGST3 | -
HMR_6998No7: (No7) | 2.0276e-07 prot_P78417 [extracellular] + pmet_HMR_6998 [cytosol] → 7,8-dihydro-7-hydroxy-8-S-glutathionyl-benzo[a]pyrene [cytosol] + H2O [cytosol] | several | - | GSTO1 | -
HMR_6998No8: (No8) | 2.0276e-07 prot_Q03013 [extracellular] + pmet_HMR_6998 [cytosol] → 7,8-dihydro-7-hydroxy-8-S-glutathionyl-benzo[a]pyrene [cytosol] + H2O [cytosol] | several | - | GSTM4 | -
HMR_6998No9: (No9) | 2.0276e-07 prot_O15217 [extracellular] + pmet_HMR_6998 [cytosol] → 7,8-dihydro-7-hydroxy-8-S-glutathionyl-benzo[a]pyrene [cytosol] + H2O [cytosol] | several | - | GSTA4 | -
HMR_6998No10: (No10) | 2.0276e-07 prot_Q9Y2Q3 [extracellular] + pmet_HMR_6998 [cytosol] → 7,8-dihydro-7-hydroxy-8-S-glutathionyl-benzo[a]pyrene [cytosol] + H2O [cytosol] | several | - | GSTK1 | -
HMR_6998No11: (No11) | 2.0276e-07 prot_P28161 [extracellular] + pmet_HMR_6998 [cytosol] → 7,8-dihydro-7-hydroxy-8-S-glutathionyl-benzo[a]pyrene [cytosol] + H2O [cytosol] | several | - | GSTM2 | -
HMR_6996_REVNo1: (reversible) (No1) | benzo[a]pyrene-7,8-diol [cytosol] + 0.00020745 prot_P07099 [extracellular] → benzo[a]pyrene-7,8-oxide [cytosol] + H2O [cytosol] | several | - | EPHX1 | -
HMR_7001 | H+ + NADPH + naphthalene + O2 → (1R,2S)-naphthalene 1,2-oxide + H2O + NADP+ | cytosol | 1.14.14.1 | CYP3A7-CYP3A51P | -
arm_HMR_7003: (arm) | (1R,2S)-naphthalene 1,2-oxide + GSH → pmet_HMR_7003 | cytosol | - | MGST1 or GSTO2 or GSTP1 or MGST2 or GSTT2 or GSTM3 or MGST3 or GSTO1 or GSTM4 or GSTA4 or GSTK1 or GSTM2 | -
HMR_7003No1: (No1) | 2.0276e-07 prot_P10620 [extracellular] + pmet_HMR_7003 [cytosol] → (1R)-hydroxy-(2R)-glutathionyl-1,2-dihydronaphthalene [cytosol] + H+ [cytosol] | several | - | MGST1 | -
HMR_7003No2: (No2) | 2.0276e-07 prot_Q9H4Y5 [extracellular] + pmet_HMR_7003 [cytosol] → (1R)-hydroxy-(2R)-glutathionyl-1,2-dihydronaphthalene [cytosol] + H+ [cytosol] | several | - | GSTO2 | -
HMR_7003No3: (No3) | 2.0276e-07 prot_P09211 [extracellular] + pmet_HMR_7003 [cytosol] → (1R)-hydroxy-(2R)-glutathionyl-1,2-dihydronaphthalene [cytosol] + H+ [cytosol] | several | - | GSTP1 | -
HMR_7003No4: (No4) | 2.0276e-07 prot_Q99735 [extracellular] + pmet_HMR_7003 [cytosol] → (1R)-hydroxy-(2R)-glutathionyl-1,2-dihydronaphthalene [cytosol] + H+ [cytosol] | several | - | MGST2 | -
HMR_7003No5: (No5) | 2.0276e-07 prot_P21266 [extracellular] + pmet_HMR_7003 [cytosol] → (1R)-hydroxy-(2R)-glutathionyl-1,2-dihydronaphthalene [cytosol] + H+ [cytosol] | several | - | GSTM3 | -
HMR_7003No6: (No6) | 2.0276e-07 prot_O14880 [extracellular] + pmet_HMR_7003 [cytosol] → (1R)-hydroxy-(2R)-glutathionyl-1,2-dihydronaphthalene [cytosol] + H+ [cytosol] | several | - | MGST3 | -
HMR_7003No7: (No7) | 2.0276e-07 prot_P78417 [extracellular] + pmet_HMR_7003 [cytosol] → (1R)-hydroxy-(2R)-glutathionyl-1,2-dihydronaphthalene [cytosol] + H+ [cytosol] | several | - | GSTO1 | -
HMR_7003No8: (No8) | 2.0276e-07 prot_Q03013 [extracellular] + pmet_HMR_7003 [cytosol] → (1R)-hydroxy-(2R)-glutathionyl-1,2-dihydronaphthalene [cytosol] + H+ [cytosol] | several | - | GSTM4 | -
HMR_7003No9: (No9) | 2.0276e-07 prot_O15217 [extracellular] + pmet_HMR_7003 [cytosol] → (1R)-hydroxy-(2R)-glutathionyl-1,2-dihydronaphthalene [cytosol] + H+ [cytosol] | several | - | GSTA4 | -
HMR_7003No10: (No10) | 2.0276e-07 prot_Q9Y2Q3 [extracellular] + pmet_HMR_7003 [cytosol] → (1R)-hydroxy-(2R)-glutathionyl-1,2-dihydronaphthalene [cytosol] + H+ [cytosol] | several | - | GSTK1 | -
HMR_7003No11: (No11) | 2.0276e-07 prot_P28161 [extracellular] + pmet_HMR_7003 [cytosol] → (1R)-hydroxy-(2R)-glutathionyl-1,2-dihydronaphthalene [cytosol] + H+ [cytosol] | several | - | GSTM2 | -
HMR_7004No1: (No1) | (1R,2S)-naphthalene 1,2-oxide [cytosol] + H2O [cytosol] + 0.00020745 prot_P07099 [extracellular] → 1,2-dihydronaphthalene-1,2-diol [cytosol] | several | - | EPHX1 | -
arm_HMR_7005: (arm) | 1,2-dihydronaphthalene-1,2-diol + NADP+ → pmet_HMR_7005 | cytosol | - | AKR1C1 or AKR1C3 | -
HMR_7005No1: (No1) | 0.00018275 prot_Q04828 [extracellular] + pmet_HMR_7005 [cytosol] → H+ [cytosol] + NADPH [cytosol] + naphthalene-1,2-diol [cytosol] | several | - | AKR1C1 | -
HMR_7005No2: (No2) | 1.1067e-06 prot_P42330 [extracellular] + pmet_HMR_7005 [cytosol] → H+ [cytosol] + NADPH [cytosol] + naphthalene-1,2-diol [cytosol] | several | - | AKR1C3 | -
HMR_7002 | H+ + NADPH + naphthalene + O2 → (1S,2R)-naphthalene 1,2-oxide + H2O + NADP+ | cytosol | 1.14.14.1 | CYP3A7-CYP3A51P | -
arm_HMR_7013: (arm) | (1S,2R)-naphthalene 1,2-oxide + GSH → pmet_HMR_7013 | cytosol | - | MGST1 or GSTO2 or GSTP1 or MGST2 or GSTT2 or GSTM3 or MGST3 or GSTO1 or GSTM4 or GSTA4 or GSTK1 or GSTM2 | -
HMR_7013No1: (No1) | 2.0276e-07 prot_P10620 [extracellular] + pmet_HMR_7013 [cytosol] → (1S)-hydroxy-(2S)-glutathionyl-1,2-dihydronaphthalene [cytosol] + H+ [cytosol] | several | - | MGST1 | -
HMR_7013No2: (No2) | 2.0276e-07 prot_Q9H4Y5 [extracellular] + pmet_HMR_7013 [cytosol] → (1S)-hydroxy-(2S)-glutathionyl-1,2-dihydronaphthalene [cytosol] + H+ [cytosol] | several | - | GSTO2 | -
HMR_7013No3: (No3) | 2.0276e-07 prot_P09211 [extracellular] + pmet_HMR_7013 [cytosol] → (1S)-hydroxy-(2S)-glutathionyl-1,2-dihydronaphthalene [cytosol] + H+ [cytosol] | several | - | GSTP1 | -
HMR_7013No4: (No4) | 2.0276e-07 prot_Q99735 [extracellular] + pmet_HMR_7013 [cytosol] → (1S)-hydroxy-(2S)-glutathionyl-1,2-dihydronaphthalene [cytosol] + H+ [cytosol] | several | - | MGST2 | -
HMR_7013No5: (No5) | 2.0276e-07 prot_P21266 [extracellular] + pmet_HMR_7013 [cytosol] → (1S)-hydroxy-(2S)-glutathionyl-1,2-dihydronaphthalene [cytosol] + H+ [cytosol] | several | - | GSTM3 | -
HMR_7013No6: (No6) | 2.0276e-07 prot_O14880 [extracellular] + pmet_HMR_7013 [cytosol] → (1S)-hydroxy-(2S)-glutathionyl-1,2-dihydronaphthalene [cytosol] + H+ [cytosol] | several | - | MGST3 | -
HMR_7013No7: (No7) | 2.0276e-07 prot_P78417 [extracellular] + pmet_HMR_7013 [cytosol] → (1S)-hydroxy-(2S)-glutathionyl-1,2-dihydronaphthalene [cytosol] + H+ [cytosol] | several | - | GSTO1 | -
HMR_7013No8: (No8) | 2.0276e-07 prot_Q03013 [extracellular] + pmet_HMR_7013 [cytosol] → (1S)-hydroxy-(2S)-glutathionyl-1,2-dihydronaphthalene [cytosol] + H+ [cytosol] | several | - | GSTM4 | -
HMR_7013No9: (No9) | 2.0276e-07 prot_O15217 [extracellular] + pmet_HMR_7013 [cytosol] → (1S)-hydroxy-(2S)-glutathionyl-1,2-dihydronaphthalene [cytosol] + H+ [cytosol] | several | - | GSTA4 | -
HMR_7013No10: (No10) | 2.0276e-07 prot_Q9Y2Q3 [extracellular] + pmet_HMR_7013 [cytosol] → (1S)-hydroxy-(2S)-glutathionyl-1,2-dihydronaphthalene [cytosol] + H+ [cytosol] | several | - | GSTK1 | -
HMR_7013No11: (No11) | 2.0276e-07 prot_P28161 [extracellular] + pmet_HMR_7013 [cytosol] → (1S)-hydroxy-(2S)-glutathionyl-1,2-dihydronaphthalene [cytosol] + H+ [cytosol] | several | - | GSTM2 | -
HMR_7014No1: (No1) | (1S,2R)-naphthalene 1,2-oxide [cytosol] + H2O [cytosol] + 0.00020745 prot_P07099 [extracellular] → 1,2-dihydronaphthalene-1,2-diol [cytosol] | several | - | EPHX1 | -
HMR_7033 | H+ + NADPH + O2 + trichloroethene → chloral + H2O + NADP+ | cytosol | 1.14.14.1 | CYP3A7-CYP3A51P | -
HMR_7034 | chloral + H2O → chloral hydrate | cytosol | - | - | -
arm_HMR_7035: (arm) | chloral hydrate + NAD+ → pmet_HMR_7035 | cytosol | - | ALDH3B1 or ALDH1A3 | -
HMR_7035No1: (No1) | 6.132e-06 prot_P43353 [extracellular] + pmet_HMR_7035 [cytosol] → 2 H+ [cytosol] + NADH [cytosol] + trichloroacetate [cytosol] | several | - | ALDH3B1 | -
HMR_7035No2: (No2) | 6.132e-06 prot_P47895 [extracellular] + pmet_HMR_7035 [cytosol] → 2 H+ [cytosol] + NADH [cytosol] + trichloroacetate [cytosol] | several | - | ALDH1A3 | -
arm_HMR_7038: (arm) | chloral hydrate + H+ + NADH → pmet_HMR_7038 | cytosol | - | ADHFE1 or ADH5 | -
HMR_7038No1: (No1) | 0.0064977 prot_Q8IWW8 [extracellular] + pmet_HMR_7038 [cytosol] → H2O [cytosol] + NAD+ [cytosol] + trichloroethanol [cytosol] | several | - | ADHFE1 | -
HMR_7039No1: (No1) | trichloroethanol [cytosol] + UDP-glucuronate [cytosol] + 1.9399e-07 prot_P16662 [extracellular] → H+ [cytosol] + trichloroethanol glucuronide [cytosol] + UDP [cytosol] | several | - | UGT2B7 | -
HMR_7038No2: (No2) | 5.4466e-07 prot_P11766 [extracellular] + pmet_HMR_7038 [cytosol] → H2O [cytosol] + NAD+ [cytosol] + trichloroethanol [cytosol] | several | - | ADH5 | -
HMR_7054 | 7,12-dimethylbenz[a]anthracene + H+ + NADPH + O2 → 7,12-dimethylbenz[a]anthracene 5,6-oxide + H2O + NADP+ | cytosol | 1.14.14.1 | CYP3A7-CYP3A51P | -
HMR_7058No1: (No1) | 7,12-dimethylbenz[a]anthracene 5,6-oxide [cytosol] + H2O [cytosol] + 0.00020745 prot_P07099 [extracellular] → trans-5,6-dihydro-5,6-dihydroxy-7,12-dimethylbenz[a]anthracene [cytosol] | several | - | EPHX1 | -
HMR_7078 | 1-nitronaphthalene + 2 H+ + NADPH + O2 → 1-nitronaphthalene-5,6-oxide + H2O + NADP+ | cytosol | 1.14.14.1 | CYP3A7-CYP3A51P | -
arm_HMR_7079: (arm) | 1-nitronaphthalene-5,6-oxide + GSH + H+ → pmet_HMR_7079 | cytosol | - | MGST1 or GSTO2 or GSTP1 or MGST2 or GSTT2 or GSTM3 or MGST3 or GSTO1 or GSTM4 or GSTA4 or GSTK1 or GSTM2 | -
HMR_7079No1: (No1) | 2.0276e-07 prot_P10620 [extracellular] + pmet_HMR_7079 [cytosol] → 1-nitro-5-hydroxy-6-glutathionyl-5,6-dihydronaphthalene [cytosol] | several | - | MGST1 | -
HMR_7079No2: (No2) | 2.0276e-07 prot_Q9H4Y5 [extracellular] + pmet_HMR_7079 [cytosol] → 1-nitro-5-hydroxy-6-glutathionyl-5,6-dihydronaphthalene [cytosol] | several | - | GSTO2 | -
HMR_7079No3: (No3) | 2.0276e-07 prot_P09211 [extracellular] + pmet_HMR_7079 [cytosol] → 1-nitro-5-hydroxy-6-glutathionyl-5,6-dihydronaphthalene [cytosol] | several | - | GSTP1 | -
HMR_7079No4: (No4) | 2.0276e-07 prot_Q99735 [extracellular] + pmet_HMR_7079 [cytosol] → 1-nitro-5-hydroxy-6-glutathionyl-5,6-dihydronaphthalene [cytosol] | several | - | MGST2 | -
HMR_7079No5: (No5) | 2.0276e-07 prot_P21266 [extracellular] + pmet_HMR_7079 [cytosol] → 1-nitro-5-hydroxy-6-glutathionyl-5,6-dihydronaphthalene [cytosol] | several | - | GSTM3 | -
HMR_7079No6: (No6) | 2.0276e-07 prot_O14880 [extracellular] + pmet_HMR_7079 [cytosol] → 1-nitro-5-hydroxy-6-glutathionyl-5,6-dihydronaphthalene [cytosol] | several | - | MGST3 | -
HMR_7079No7: (No7) | 2.0276e-07 prot_P78417 [extracellular] + pmet_HMR_7079 [cytosol] → 1-nitro-5-hydroxy-6-glutathionyl-5,6-dihydronaphthalene [cytosol] | several | - | GSTO1 | -
HMR_7079No8: (No8) | 2.0276e-07 prot_Q03013 [extracellular] + pmet_HMR_7079 [cytosol] → 1-nitro-5-hydroxy-6-glutathionyl-5,6-dihydronaphthalene [cytosol] | several | - | GSTM4 | -
HMR_7079No9: (No9) | 2.0276e-07 prot_O15217 [extracellular] + pmet_HMR_7079 [cytosol] → 1-nitro-5-hydroxy-6-glutathionyl-5,6-dihydronaphthalene [cytosol] | several | - | GSTA4 | -
HMR_7079No10: (No10) | 2.0276e-07 prot_Q9Y2Q3 [extracellular] + pmet_HMR_7079 [cytosol] → 1-nitro-5-hydroxy-6-glutathionyl-5,6-dihydronaphthalene [cytosol] | several | - | GSTK1 | -
HMR_7079No11: (No11) | 2.0276e-07 prot_P28161 [extracellular] + pmet_HMR_7079 [cytosol] → 1-nitro-5-hydroxy-6-glutathionyl-5,6-dihydronaphthalene [cytosol] | several | - | GSTM2 | -
arm_HMR_7080: (arm) | 1-nitronaphthalene-5,6-oxide + GSH + H+ → pmet_HMR_7080 | cytosol | - | MGST1 or GSTO2 or GSTP1 or MGST2 or GSTT2 or GSTM3 or MGST3 or GSTO1 or GSTM4 or GSTA4 or GSTK1 or GSTM2 | -
HMR_7080No1: (No1) | 2.0276e-07 prot_P10620 [extracellular] + pmet_HMR_7080 [cytosol] → 1-nitro-5-glutathionyl-6-hydroxy-5,6-dihydronaphthalene [cytosol] | several | - | MGST1 | -
HMR_7080No2: (No2) | 2.0276e-07 prot_Q9H4Y5 [extracellular] + pmet_HMR_7080 [cytosol] → 1-nitro-5-glutathionyl-6-hydroxy-5,6-dihydronaphthalene [cytosol] | several | - | GSTO2 | -
HMR_7080No3: (No3) | 2.0276e-07 prot_P09211 [extracellular] + pmet_HMR_7080 [cytosol] → 1-nitro-5-glutathionyl-6-hydroxy-5,6-dihydronaphthalene [cytosol] | several | - | GSTP1 | -
HMR_7080No4: (No4) | 2.0276e-07 prot_Q99735 [extracellular] + pmet_HMR_7080 [cytosol] → 1-nitro-5-glutathionyl-6-hydroxy-5,6-dihydronaphthalene [cytosol] | several | - | MGST2 | -
HMR_7080No5: (No5) | 2.0276e-07 prot_P21266 [extracellular] + pmet_HMR_7080 [cytosol] → 1-nitro-5-glutathionyl-6-hydroxy-5,6-dihydronaphthalene [cytosol] | several | - | GSTM3 | -
HMR_7080No6: (No6) | 2.0276e-07 prot_O14880 [extracellular] + pmet_HMR_7080 [cytosol] → 1-nitro-5-glutathionyl-6-hydroxy-5,6-dihydronaphthalene [cytosol] | several | - | MGST3 | -
HMR_7080No7: (No7) | 2.0276e-07 prot_P78417 [extracellular] + pmet_HMR_7080 [cytosol] → 1-nitro-5-glutathionyl-6-hydroxy-5,6-dihydronaphthalene [cytosol] | several | - | GSTO1 | -
HMR_7080No8: (No8) | 2.0276e-07 prot_Q03013 [extracellular] + pmet_HMR_7080 [cytosol] → 1-nitro-5-glutathionyl-6-hydroxy-5,6-dihydronaphthalene [cytosol] | several | - | GSTM4 | -
HMR_7080No9: (No9) | 2.0276e-07 prot_O15217 [extracellular] + pmet_HMR_7080 [cytosol] → 1-nitro-5-glutathionyl-6-hydroxy-5,6-dihydronaphthalene [cytosol] | several | - | GSTA4 | -
HMR_7080No10: (No10) | 2.0276e-07 prot_Q9Y2Q3 [extracellular] + pmet_HMR_7080 [cytosol] → 1-nitro-5-glutathionyl-6-hydroxy-5,6-dihydronaphthalene [cytosol] | several | - | GSTK1 | -
HMR_7080No11: (No11) | 2.0276e-07 prot_P28161 [extracellular] + pmet_HMR_7080 [cytosol] → 1-nitro-5-glutathionyl-6-hydroxy-5,6-dihydronaphthalene [cytosol] | several | - | GSTM2 | -
HMR_7081No1: (No1) | 1-nitronaphthalene-5,6-oxide [cytosol] + H2O [cytosol] + 0.00020745 prot_P07099 [extracellular] → 1-nitro-5,6-dihydroxy-dihydronaphthalene [cytosol] | several | - | EPHX1 | -
HMR_7082 | 1-nitronaphthalene + 2 H+ + NADPH + O2 → 1-nitronaphthalene-7,8-oxide + H2O + NADP+ | cytosol | 1.14.14.1 | CYP3A7-CYP3A51P | -
arm_HMR_7083: (arm) | 1-nitronaphthalene-7,8-oxide + GSH + H+ → pmet_HMR_7083 | cytosol | - | MGST1 or GSTO2 or GSTP1 or MGST2 or GSTT2 or GSTM3 or MGST3 or GSTO1 or GSTM4 or GSTA4 or GSTK1 or GSTM2 | -
HMR_7083No1: (No1) | 2.0276e-07 prot_P10620 [extracellular] + pmet_HMR_7083 [cytosol] → 1-nitro-7-hydroxy-8-glutathionyl-7,8-dihydronaphthalene [cytosol] | several | - | MGST1 | -
HMR_7083No2: (No2) | 2.0276e-07 prot_Q9H4Y5 [extracellular] + pmet_HMR_7083 [cytosol] → 1-nitro-7-hydroxy-8-glutathionyl-7,8-dihydronaphthalene [cytosol] | several | - | GSTO2 | -
HMR_7083No3: (No3) | 2.0276e-07 prot_P09211 [extracellular] + pmet_HMR_7083 [cytosol] → 1-nitro-7-hydroxy-8-glutathionyl-7,8-dihydronaphthalene [cytosol] | several | - | GSTP1 | -
HMR_7083No4: (No4) | 2.0276e-07 prot_Q99735 [extracellular] + pmet_HMR_7083 [cytosol] → 1-nitro-7-hydroxy-8-glutathionyl-7,8-dihydronaphthalene [cytosol] | several | - | MGST2 | -
HMR_7083No5: (No5) | 2.0276e-07 prot_P21266 [extracellular] + pmet_HMR_7083 [cytosol] → 1-nitro-7-hydroxy-8-glutathionyl-7,8-dihydronaphthalene [cytosol] | several | - | GSTM3 | -
HMR_7083No6: (No6) | 2.0276e-07 prot_O14880 [extracellular] + pmet_HMR_7083 [cytosol] → 1-nitro-7-hydroxy-8-glutathionyl-7,8-dihydronaphthalene [cytosol] | several | - | MGST3 | -
HMR_7083No7: (No7) | 2.0276e-07 prot_P78417 [extracellular] + pmet_HMR_7083 [cytosol] → 1-nitro-7-hydroxy-8-glutathionyl-7,8-dihydronaphthalene [cytosol] | several | - | GSTO1 | -
HMR_7083No8: (No8) | 2.0276e-07 prot_Q03013 [extracellular] + pmet_HMR_7083 [cytosol] → 1-nitro-7-hydroxy-8-glutathionyl-7,8-dihydronaphthalene [cytosol] | several | - | GSTM4 | -
HMR_7083No9: (No9) | 2.0276e-07 prot_O15217 [extracellular] + pmet_HMR_7083 [cytosol] → 1-nitro-7-hydroxy-8-glutathionyl-7,8-dihydronaphthalene [cytosol] | several | - | GSTA4 | -
HMR_7083No10: (No10) | 2.0276e-07 prot_Q9Y2Q3 [extracellular] + pmet_HMR_7083 [cytosol] → 1-nitro-7-hydroxy-8-glutathionyl-7,8-dihydronaphthalene [cytosol] | several | - | GSTK1 | -
HMR_7083No11: (No11) | 2.0276e-07 prot_P28161 [extracellular] + pmet_HMR_7083 [cytosol] → 1-nitro-7-hydroxy-8-glutathionyl-7,8-dihydronaphthalene [cytosol] | several | - | GSTM2 | -
arm_HMR_7084: (arm) | 1-nitronaphthalene-7,8-oxide + GSH + H+ → pmet_HMR_7084 | cytosol | - | MGST1 or GSTO2 or GSTP1 or MGST2 or GSTT2 or GSTM3 or MGST3 or GSTO1 or GSTM4 or GSTA4 or GSTK1 or GSTM2 | -
HMR_7084No1: (No1) | 2.0276e-07 prot_P10620 [extracellular] + pmet_HMR_7084 [cytosol] → 1-nitro-7-glutathionyl-8-hydroxy-7,8-dihydronaphthalene [cytosol] | several | - | MGST1 | -
HMR_7084No2: (No2) | 2.0276e-07 prot_Q9H4Y5 [extracellular] + pmet_HMR_7084 [cytosol] → 1-nitro-7-glutathionyl-8-hydroxy-7,8-dihydronaphthalene [cytosol] | several | - | GSTO2 | -
HMR_7084No3: (No3) | 2.0276e-07 prot_P09211 [extracellular] + pmet_HMR_7084 [cytosol] → 1-nitro-7-glutathionyl-8-hydroxy-7,8-dihydronaphthalene [cytosol] | several | - | GSTP1 | -
HMR_7084No4: (No4) | 2.0276e-07 prot_Q99735 [extracellular] + pmet_HMR_7084 [cytosol] → 1-nitro-7-glutathionyl-8-hydroxy-7,8-dihydronaphthalene [cytosol] | several | - | MGST2 | -
HMR_7084No5: (No5) | 2.0276e-07 prot_P21266 [extracellular] + pmet_HMR_7084 [cytosol] → 1-nitro-7-glutathionyl-8-hydroxy-7,8-dihydronaphthalene [cytosol] | several | - | GSTM3 | -
HMR_7084No6: (No6) | 2.0276e-07 prot_O14880 [extracellular] + pmet_HMR_7084 [cytosol] → 1-nitro-7-glutathionyl-8-hydroxy-7,8-dihydronaphthalene [cytosol] | several | - | MGST3 | -
HMR_7084No7: (No7) | 2.0276e-07 prot_P78417 [extracellular] + pmet_HMR_7084 [cytosol] → 1-nitro-7-glutathionyl-8-hydroxy-7,8-dihydronaphthalene [cytosol] | several | - | GSTO1 | -
HMR_7084No8: (No8) | 2.0276e-07 prot_Q03013 [extracellular] + pmet_HMR_7084 [cytosol] → 1-nitro-7-glutathionyl-8-hydroxy-7,8-dihydronaphthalene [cytosol] | several | - | GSTM4 | -
HMR_7084No9: (No9) | 2.0276e-07 prot_O15217 [extracellular] + pmet_HMR_7084 [cytosol] → 1-nitro-7-glutathionyl-8-hydroxy-7,8-dihydronaphthalene [cytosol] | several | - | GSTA4 | -
HMR_7084No10: (No10) | 2.0276e-07 prot_Q9Y2Q3 [extracellular] + pmet_HMR_7084 [cytosol] → 1-nitro-7-glutathionyl-8-hydroxy-7,8-dihydronaphthalene [cytosol] | several | - | GSTK1 | -
HMR_7084No11: (No11) | 2.0276e-07 prot_P28161 [extracellular] + pmet_HMR_7084 [cytosol] → 1-nitro-7-glutathionyl-8-hydroxy-7,8-dihydronaphthalene [cytosol] | several | - | GSTM2 | -
HMR_7088 | 1,1-dichloroethylene + H+ + NADPH + O2 → 2,2-dichloroacetaldehyde + H2O + NADP+ | cytosol | 1.14.14.1 | CYP3A7-CYP3A51P | -
arm_HMR_7089: (arm) | 2,2-dichloroacetaldehyde + GSH + H+ → pmet_HMR_7089 | cytosol | - | MGST1 or GSTO2 or GSTP1 or MGST2 or GSTT2 or GSTM3 or MGST3 or GSTO1 or GSTM4 or GSTA4 or GSTK1 or GSTM2 | -
HMR_7089No1: (No1) | 2.0276e-07 prot_P10620 [extracellular] + pmet_HMR_7089 [cytosol] → S-(2,2-dichloro-1-hydroxy)ethyl glutathione [cytosol] | several | - | MGST1 | -
HMR_7089No2: (No2) | 2.0276e-07 prot_Q9H4Y5 [extracellular] + pmet_HMR_7089 [cytosol] → S-(2,2-dichloro-1-hydroxy)ethyl glutathione [cytosol] | several | - | GSTO2 | -
HMR_7089No3: (No3) | 2.0276e-07 prot_P09211 [extracellular] + pmet_HMR_7089 [cytosol] → S-(2,2-dichloro-1-hydroxy)ethyl glutathione [cytosol] | several | - | GSTP1 | -
HMR_7089No4: (No4) | 2.0276e-07 prot_Q99735 [extracellular] + pmet_HMR_7089 [cytosol] → S-(2,2-dichloro-1-hydroxy)ethyl glutathione [cytosol] | several | - | MGST2 | -
HMR_7089No5: (No5) | 2.0276e-07 prot_P21266 [extracellular] + pmet_HMR_7089 [cytosol] → S-(2,2-dichloro-1-hydroxy)ethyl glutathione [cytosol] | several | - | GSTM3 | -
HMR_7089No6: (No6) | 2.0276e-07 prot_O14880 [extracellular] + pmet_HMR_7089 [cytosol] → S-(2,2-dichloro-1-hydroxy)ethyl glutathione [cytosol] | several | - | MGST3 | -
HMR_7089No7: (No7) | 2.0276e-07 prot_P78417 [extracellular] + pmet_HMR_7089 [cytosol] → S-(2,2-dichloro-1-hydroxy)ethyl glutathione [cytosol] | several | - | GSTO1 | -
HMR_7089No8: (No8) | 2.0276e-07 prot_Q03013 [extracellular] + pmet_HMR_7089 [cytosol] → S-(2,2-dichloro-1-hydroxy)ethyl glutathione [cytosol] | several | - | GSTM4 | -
HMR_7089No9: (No9) | 2.0276e-07 prot_O15217 [extracellular] + pmet_HMR_7089 [cytosol] → S-(2,2-dichloro-1-hydroxy)ethyl glutathione [cytosol] | several | - | GSTA4 | -
HMR_7089No10: (No10) | 2.0276e-07 prot_Q9Y2Q3 [extracellular] + pmet_HMR_7089 [cytosol] → S-(2,2-dichloro-1-hydroxy)ethyl glutathione [cytosol] | several | - | GSTK1 | -
HMR_7089No11: (No11) | 2.0276e-07 prot_P28161 [extracellular] + pmet_HMR_7089 [cytosol] → S-(2,2-dichloro-1-hydroxy)ethyl glutathione [cytosol] | several | - | GSTM2 | -
HMR_7023No1: (No1) | aflatoxin B1-exo-8,9-epoxide [cytosol] + H2O [cytosol] + 0.00020745 prot_P07099 [extracellular] → aflatoxin B1 diol [cytosol] | several | - | EPHX1 | -
HMR_7024 | aflatoxin B1 diol → aflatoxin B1 dialdehyde | cytosol | - | - | -
HMR_7025No1: (No1) | aflatoxin B1 dialdehyde [cytosol] + 3.858e-09 prot_O43488 [extracellular] → 1,2,3,4-tetrahydro-alpha,7-dihydroxy-beta-(hydroxymethyl)-9-methoxy-3,4-dioxocyclopenta[c][1]benzopyran-6-propanal [cytosol] | several | - | AKR7A2 | -
HMR_7026No1: (No1) | 1,2,3,4-tetrahydro-alpha,7-dihydroxy-beta-(hydroxymethyl)-9-methoxy-3,4-dioxocyclopenta[c][1]benzopyran-6-propanal [cytosol] + 3.858e-09 prot_O43488 [extracellular] → 6-[2,3-dihydroxy-1-(hydroxymethyl)propyl]-1,2-dihydro-7-hydroxy-9-methoxy-cyclopenta[c][1]benzopyran-3,4-dione [cytosol] | several | - | AKR7A2 | -
HMR_7027No1: (No1) | aflatoxin B1 dialdehyde [cytosol] + 3.858e-09 prot_O43488 [extracellular] → alpha-(1,2-dihydroxyethyl)-1,2,3,4-tetrahydro-7-hydroxy-9-methoxy-3,4-dioxocyclopenta[c][1]benzopyran-6-acetaldehyde [cytosol] | several | - | AKR7A2 | -
HMR_7028No1: (No1) | alpha-(1,2-dihydroxyethyl)-1,2,3,4-tetrahydro-7-hydroxy-9-methoxy-3,4-dioxocyclopenta[c][1]benzopyran-6-acetaldehyde [cytosol] + 3.858e-09 prot_O43488 [extracellular] → 6-[2,3-dihydroxy-1-(hydroxymethyl)propyl]-1,2-dihydro-7-hydroxy-9-methoxy-cyclopenta[c][1]benzopyran-3,4-dione [cytosol] | several | - | AKR7A2 | -
HMR_7052No1: (No1) | 7,12-dimethylbenz[a]anthracene [cytosol] + H+ [cytosol] + NADPH [cytosol] + O2 [cytosol] + 2.1786e-05 prot_Q16678 [extracellular] → 1a,11b-dihydro-4,9-dimethylbenz[a]anthra[3,4-b]oxirene [cytosol] + H2O [cytosol] + NADP+ [cytosol] | several | - | CYP1B1 | -
HMR_7055No1: (No1) | 1a,11b-dihydro-4,9-dimethylbenz[a]anthra[3,4-b]oxirene [cytosol] + H2O [cytosol] + 0.00020745 prot_P07099 [extracellular] → trans-3,4-dihydro-3,4-dihydroxy-7,12-dimethylbenz[a]anthracene [cytosol] | several | - | EPHX1 | -